Pathway: Biosynthesis of secondary metabolites - Bombus vancouverensis nearcticus (part 2 of 2)
KEGG pathway bvan01110
Organism: Bombus vancouverensis nearcticus (Eukaryotes > Animals > Insects > Hymenoptera)
Projected from a reference pathway through KEGG orthologs, so not all of it need apply to this organism.

Further reactions
  Links Triacylglycerol and 1,2-Diacyl-sn-glycerol. Triacylglycerol + CoA <=> 1,2-Diacyl-sn-glycerol + Acyl-CoA (R02251, EC 2.3.1.20). Catalysed by diacylglycerol O-acyltransferase 1: mdy (117166318).
  Phosphatidylcholine <=> (9Z,12Z,15Z)-Octadecatrienoic acid. Phosphatidylcholine + H2O <=> 1-Acyl-sn-glycero-3-phosphocholine + (9Z,12Z,15Z)-Octadecatrienoic acid (R07859, EC 3.1.1.4). Catalysed by secretory phospholipase A2: Pla2 (117154783), GXIVsPLA2 (117160808), 117162105, 117163301, 117163908; calcium-independent phospholipase A2: iPLA2-VIA (117155003).
  Phosphatidylethanolamine <=> 1,2-Diacyl-sn-glycerol. Phosphatidylethanolamine + H2O <=> 1,2-Diacyl-sn-glycerol + Ethanolamine phosphate (R02052, EC 3.1.4.62). Catalysed by sphingomyelin synthase / ceramide phosphoethanolamine synthase / phosphatidylethanolamine phospholipase C: 117162768; ceramide phosphoethanolamine synthase / phosphatidylethanolamine phospholipase C: SMSr (117157968).
  Phosphatidylethanolamine <=> 1,2-Diacyl-sn-glycerol. CDP-ethanolamine + 1,2-Diacyl-sn-glycerol <=> CMP + Phosphatidylethanolamine (R02057, EC 2.7.8.1). Catalysed by ethanolaminephosphotransferase: 117154497; choline/ethanolamine phosphotransferase: bbc (117157198).
  ADP <=> ATP. ATP + NDP <=> ADP + Nucleoside triphosphate (R00331, EC 2.7.4.6). Catalysed by nucleoside-diphosphate kinase: awd (117153666), nmdyn-D7 (117158545), 117164165.
  L-Ornithine <=> L-Glutamate 5-semialdehyde. L-Ornithine + 2-Oxoglutarate <=> L-Glutamate 5-semialdehyde + L-Glutamate (R00667, EC 2.6.1.13). Catalysed by ornithine--oxo-acid transaminase: 117166220.
  L-Glutamate 5-semialdehyde <=> L-Glutamyl 5-phosphate. L-Glutamate 5-semialdehyde + Orthophosphate + NADP+ <=> L-Glutamyl 5-phosphate + NADPH + H+ (R03313, EC 1.2.1.41). Catalysed by delta-1-pyrroline-5-carboxylate synthetase: P5CS.
  L-Ornithine <=> Putrescine. L-Ornithine <=> Putrescine + CO2 (R00670, EC 4.1.1.17). Catalysed by ornithine decarboxylase: 117161538, 117161569, 117161587.
  S-Adenosylmethioninamine + Putrescine <=> Spermidine. S-Adenosylmethioninamine + Putrescine <=> 5'-Methylthioadenosine + Spermidine (R01920, EC 2.5.1.16). Catalysed by spermidine synthase: SpdS (117154827).
  sn-Glycerol 3-phosphate <=> Glycerone phosphate. sn-Glycerol 3-phosphate + NAD+ <=> Glycerone phosphate + NADH + H+ (R00842, EC 1.1.1.8). Catalysed by glycerol-3-phosphate dehydrogenase (NAD+): Gpdh1 (117163734), 117163736.
  sn-Glycerol 3-phosphate <=> Glycerone phosphate. sn-Glycerol 3-phosphate + FAD <=> Glycerone phosphate + FADH2 (R00848, EC 1.1.5.3). Catalysed by glycerol-3-phosphate dehydrogenase: Gpo1 (117154446).
  sn-Glycerol 3-phosphate <=> 1-Acyl-sn-glycerol 3-phosphate. sn-Glycerol 3-phosphate + Acyl-CoA <=> 1-Acyl-sn-glycerol 3-phosphate + CoA (R00851, EC 2.3.1.15). Catalysed by glycerol-3-phosphate O-acyltransferase 1/2: mino (117164387); glycerol-3-phosphate O-acyltransferase 3/4: Gpat4 (117164402).
  D-Ribulose 5-phosphate <=> D-Xylulose 5-phosphate (R01529, EC 5.1.3.1). Catalysed by ribulose-phosphate 3-epimerase: Rpe (117166510).
  4-Hydroxy-3-polyprenylbenzoate <=> 3,4-Dihydroxy-5-polyprenylbenzoate. 4-Hydroxy-3-polyprenylbenzoate + 2 Reduced [2Fe-2S] ferredoxin + Oxygen + 2 H+ <=> 3,4-Dihydroxy-5-polyprenylbenzoate + 2 Oxidized [2Fe-2S] ferredoxin + H2O (R08770, EC 1.14.15.45). Catalysed by 4-hydroxy-3-polyprenylbenzoate 5-hydroxylase / 2-methoxy-6-polyprenylphenol 4-hydroxylase: Coq6 (117155631).
  3,4-Dihydroxy-5-polyprenylbenzoate <=> 3-Methoxy-4-hydroxy-5-polyprenylbenzoate. 3,4-Dihydroxy-5-polyprenylbenzoate + S-Adenosyl-L-methionine <=> 3-Methoxy-4-hydroxy-5-polyprenylbenzoate + S-Adenosyl-L-homocysteine (R08771, EC 2.1.1.114). Catalysed by polyprenyldihydroxybenzoate methyltransferase / 3-demethylubiquinol 3-O-methyltransferase: Coq3 (117161099).
  3-Methoxy-4-hydroxy-5-polyprenylbenzoate <=> 2-Polyprenyl-6-methoxyphenol. 3-Methoxy-4-hydroxy-5-polyprenylbenzoate <=> 2-Polyprenyl-6-methoxyphenol + CO2 (R08772, EC 4.1.1.130). Catalysed by 4-hydroxy-3-methoxy-5-polyprenylbenzoate decarboxylase: 117153328.
  2-Polyprenyl-6-methoxyphenol <=> 2-Polyprenyl-6-methoxy-1,4-benzoquinone. 2-Polyprenyl-6-methoxyphenol + Oxygen <=> 2-Polyprenyl-6-methoxy-1,4-benzoquinone + H2O (R08773, EC 1.14.13.-). Catalysed by 4-hydroxy-3-polyprenylbenzoate 5-hydroxylase / 2-methoxy-6-polyprenylphenol 4-hydroxylase: Coq6.
  2-Polyprenyl-6-methoxy-1,4-benzoquinone <=> 2-Polyprenyl-3-methyl-6-methoxy-1,4-benzoquinone. 2-Polyprenyl-6-methoxy-1,4-benzoquinone + S-Adenosyl-L-methionine <=> 2-Polyprenyl-3-methyl-6-methoxy-1,4-benzoquinone + S-Adenosyl-L-homocysteine (R08774). Catalysed by 2-methoxy-6-polyprenyl-1,4-benzoquinol methylase: Coq5.
  2-Polyprenyl-3-methyl-6-methoxy-1,4-benzoquinone <=> 2-Polyprenyl-3-methyl-5-hydroxy-6-methoxy-1,4-benzoquinone. 2-Polyprenyl-3-methyl-6-methoxy-1,4-benzoquinone + Reduced acceptor + Oxygen <=> 2-Polyprenyl-3-methyl-5-hydroxy-6-methoxy-1,4-benzoquinone + Acceptor + H2O (R08775, EC 1.14.13.-). Catalysed by 3-demethoxyubiquinol 3-hydroxylase: Coq7.
  2-Polyprenyl-3-methyl-5-hydroxy-6-methoxy-1,4-benzoquinone <=> Ubiquinone. 2-Polyprenyl-3-methyl-5-hydroxy-6-methoxy-1,4-benzoquinone + S-Adenosyl-L-methionine <=> Ubiquinone + S-Adenosyl-L-homocysteine (R08781, EC 2.1.1.64). Catalysed by polyprenyldihydroxybenzoate methyltransferase / 3-demethylubiquinol 3-O-methyltransferase: Coq3.
  2-Polyprenyl-3-methyl-6-methoxy-1,4-benzoquinone <=> 2-Polyprenyl-3-methyl-5-hydroxy-6-methoxy-1,4-benzoquinone. 2-Polyprenyl-3-methyl-6-methoxy-1,4-benzoquinone + NADH + Oxygen <=> 2-Polyprenyl-3-methyl-5-hydroxy-6-methoxy-1,4-benzoquinone + NAD+ + H2O (R13408, EC 1.14.13.253). Catalysed by 3-demethoxyubiquinone 3-hydroxylase (NADH): Coq7.
  D-Fructose 6-phosphate <=> D-Fructose 1,6-bisphosphate. ATP + D-Fructose 6-phosphate <=> ADP + D-Fructose 1,6-bisphosphate (R00756, EC 2.7.1.11). Catalysed by 6-phosphofructokinase 1: Pfk (117158408).
  D-Fructose 1,6-bisphosphate <=> Glycerone phosphate + D-Glyceraldehyde 3-phosphate (R01068, EC 4.1.2.13). Catalysed by fructose-bisphosphate aldolase, class I: Ald1 (117161550), 117161554.
  D-Glyceraldehyde 3-phosphate <=> Glycerone phosphate (R01015, EC 5.3.1.1). Catalysed by triosephosphate isomerase (TIM): Tpi (117163618).
  D-Glyceraldehyde 3-phosphate <=> 3-Phospho-D-glyceroyl phosphate. D-Glyceraldehyde 3-phosphate + Orthophosphate + NAD+ <=> 3-Phospho-D-glyceroyl phosphate + NADH + H+ (R01061, EC 1.2.1.12). Catalysed by glyceraldehyde 3-phosphate dehydrogenase (phosphorylating): 117162759, 117164565.
  D-Glyceraldehyde 3-phosphate + D-Fructose 6-phosphate <=> D-Erythrose 4-phosphate + D-Xylulose 5-phosphate. D-Fructose 6-phosphate + D-Glyceraldehyde 3-phosphate <=> D-Erythrose 4-phosphate + D-Xylulose 5-phosphate (R01067, EC 2.2.1.1). Catalysed by transketolase: 117157999.
  D-Glyceraldehyde 3-phosphate + Sedoheptulose 7-phosphate <=> D-Xylulose 5-phosphate + D-Ribose 5-phosphate. Sedoheptulose 7-phosphate + D-Glyceraldehyde 3-phosphate <=> D-Ribose 5-phosphate + D-Xylulose 5-phosphate (R01641, EC 2.2.1.1). Catalysed by transketolase: 117157999.
  D-Ribose 5-phosphate <=> 5-Phospho-alpha-D-ribose 1-diphosphate. ATP + D-Ribose 5-phosphate <=> AMP + 5-Phospho-alpha-D-ribose 1-diphosphate (R01049, EC 2.7.6.1). Catalysed by ribose-phosphate pyrophosphokinase: Prps (117153630).
  D-Ribose 5-phosphate <=> D-Ribulose 5-phosphate (R01056, EC 5.3.1.6). Catalysed by ribose 5-phosphate isomerase A: Rpi (117164331).
  D-Glyceraldehyde 3-phosphate + Sedoheptulose 7-phosphate <=> D-Erythrose 4-phosphate + D-Fructose 6-phosphate. Sedoheptulose 7-phosphate + D-Glyceraldehyde 3-phosphate <=> D-Erythrose 4-phosphate + D-Fructose 6-phosphate (R08575, EC 2.2.1.2). Catalysed by transaldolase: Taldo (117166001).
  D-Fructose 6-phosphate <=> D-Fructose 1,6-bisphosphate. D-Fructose 1,6-bisphosphate + H2O <=> D-Fructose 6-phosphate + Orthophosphate (R00762, EC 3.1.3.11). Catalysed by fructose-1,6-bisphosphatase I: fbp (117166006).
  L-2-Aminoadipate <=> 2-Oxoadipate. L-2-Aminoadipate + 2-Oxoglutarate <=> 2-Oxoadipate + L-Glutamate (R01939, EC 2.6.1.39). Catalysed by kynurenine/2-aminoadipate aminotransferase: 117156189, 117158232.
  2-Oxoadipate <=> Glutaryl-CoA. 2-Oxoadipate + CoA + NAD+ <=> Glutaryl-CoA + CO2 + NADH + H+ (R01933, EC 1.2.1.-). Catalysed by dihydrolipoyl dehydrogenase: 117156978; 2-oxoglutarate dehydrogenase E2 component (dihydrolipoamide succinyltransferase): 117156221; 2-oxoadipate dehydrogenase E1 component: 117161398.
  Glutaryl-CoA <=> Crotonoyl-CoA. Glutaryl-CoA + Electron-transferring flavoprotein <=> Crotonoyl-CoA + Reduced electron-transferring flavoprotein + CO2 (R02488, EC 1.3.8.6). Catalysed by glutaryl-CoA dehydrogenase: 117161428.
  L-2-Aminoadipate 6-semialdehyde <=> N6-(L-1,3-Dicarboxypropyl)-L-lysine. N6-(L-1,3-Dicarboxypropyl)-L-lysine + NAD+ + H2O <=> L-Glutamate + L-2-Aminoadipate 6-semialdehyde + NADH + H+ (R02313, EC 1.5.1.9). Catalysed by alpha-aminoadipic semialdehyde synthase: LKRSDH (117156401).
  N6-(L-1,3-Dicarboxypropyl)-L-lysine <=> L-Lysine. N6-(L-1,3-Dicarboxypropyl)-L-lysine + NADP+ + H2O <=> L-Lysine + 2-Oxoglutarate + NADPH + H+ (R00716, EC 1.5.1.8). Catalysed by alpha-aminoadipic semialdehyde synthase: LKRSDH.
  L-2-Aminoadipate <=> L-2-Aminoadipate 6-semialdehyde. L-2-Aminoadipate 6-semialdehyde + NAD+ + H2O <=> L-2-Aminoadipate + NADH + H+ (R03102, EC 1.2.1.31). Catalysed by aldehyde dehydrogenase family 7 member A1: Aldh7A1.
  L-2-Aminoadipate <=> L-2-Aminoadipate 6-semialdehyde. L-2-Aminoadipate 6-semialdehyde + NADP+ + H2O <=> L-2-Aminoadipate + NADPH + H+ (R03103, EC 1.2.1.31). Catalysed by aldehyde dehydrogenase family 7 member A1: Aldh7A1.
  S-Adenosyl-L-methionine <=> S-Adenosylmethioninamine. S-Adenosyl-L-methionine + H+ <=> S-Adenosylmethioninamine + CO2 (R00178, EC 4.1.1.50). Catalysed by S-adenosylmethionine decarboxylase: SamDC (117159707).
  L-Arginine <=> Urea + L-Ornithine. L-Arginine + H2O <=> L-Ornithine + Urea (R00551, EC 3.5.3.1). Catalysed by arginase: arg (117156123).
  L-Arginine <=> L-Citrulline. 2 L-Arginine + 4 Oxygen + 3 NADPH + 3 H+ <=> 2 Nitric oxide + 2 L-Citrulline + 3 NADP+ + 4 H2O (R00557, EC 1.14.13.39). Catalysed by nitric-oxide synthase, brain: Nos (117165749).
  Isocitrate <=> 2-Oxoglutarate. Isocitrate + NAD+ <=> 2-Oxoglutarate + CO2 + NADH + H+ (R00709, EC 1.1.1.41). Catalysed by isocitrate dehydrogenase (NAD+): Idh3b (117157045), Idh3a (117166662).
  Isocitrate <=> Oxalosuccinate. Isocitrate + NADP+ <=> Oxalosuccinate + NADPH + H+ (R01899, EC 1.1.1.42). Catalysed by isocitrate dehydrogenase: Idh (117156627).
  Oxalosuccinate <=> 2-Oxoglutarate. Oxalosuccinate <=> 2-Oxoglutarate + CO2 (R00268, EC 1.1.1.42). Catalysed by isocitrate dehydrogenase: Idh.
  (S)-Malate <=> Fumarate. (S)-Malate <=> Fumarate + H2O (R01082, EC 4.2.1.2). Catalysed by fumarate hydratase, class II: 117156120.
  D-Glucose 1-phosphate <=> alpha-D-Glucose 6-phosphate (R00959, EC 5.4.2.2). Catalysed by phosphoglucomutase: Pgm1 (117157290); phosphoglucomutase / phosphopentomutase: Pgm2a (117156048).
  alpha-D-Glucose 6-phosphate <=> beta-D-Glucose 6-phosphate (R02739, EC 5.1.3.15, 5.3.1.9). Catalysed by glucose-6-phosphate 1-epimerase: 117156448; glucose-6-phosphate isomerase: Pgi (117166225).
  beta-D-Glucose 6-phosphate <=> D-Glucono-1,5-lactone 6-phosphate. beta-D-Glucose 6-phosphate + NADP+ <=> D-Glucono-1,5-lactone 6-phosphate + NADPH + H+ (R02736, EC 1.1.1.363, 1.1.1.49). Catalysed by glucose-6-phosphate 1-dehydrogenase: Zw (117159814).
  D-Glucono-1,5-lactone 6-phosphate <=> 6-Phospho-D-gluconate. D-Glucono-1,5-lactone 6-phosphate + H2O <=> 6-Phospho-D-gluconate (R02035, EC 3.1.1.31). Catalysed by 6-phosphogluconolactonase: Pgls (117160716).
  6-Phospho-D-gluconate <=> D-Ribulose 5-phosphate. 6-Phospho-D-gluconate + NADP+ <=> D-Ribulose 5-phosphate + CO2 + NADPH + H+ (R01528, EC 1.1.1.44). Catalysed by 6-phosphogluconate dehydrogenase: Pgd (117157005).
  6-Phospho-D-gluconate <=> D-Ribulose 5-phosphate. 6-Phospho-D-gluconate + NAD+ <=> D-Ribulose 5-phosphate + CO2 + NADH + H+ (R10221, EC 1.1.1.343). Catalysed by 6-phosphogluconate dehydrogenase: Pgd.
  beta-D-Glucose 6-phosphate <=> D-Glucono-1,5-lactone 6-phosphate. beta-D-Glucose 6-phosphate + NAD+ <=> D-Glucono-1,5-lactone 6-phosphate + NADH + H+ (R10907, EC 1.1.1.363). Catalysed by glucose-6-phosphate 1-dehydrogenase: Zw.
  alpha-D-Glucose 6-phosphate <=> beta-D-Fructose 6-phosphate (R02740, EC 5.3.1.9). Catalysed by glucose-6-phosphate isomerase: Pgi.
  alpha-D-Glucose 6-phosphate <=> D-Fructose 6-phosphate (R13199, EC 5.3.1.9). Catalysed by glucose-6-phosphate isomerase: Pgi.
  D-Glucose 1-phosphate <=> D-Glucose 6-phosphate (R08639, EC 5.4.2.2). Catalysed by phosphoglucomutase: Pgm1.
  D-Glucose 6-phosphate <=> D-Glucose. ATP + D-Glucose <=> ADP + D-Glucose 6-phosphate (R00299, EC 2.7.1.1). Catalysed by hexokinase: 117155916, Hex-A (117157390).
  D-Glucose <=> D-Glucono-1,5-lactone. D-Glucose + Quinone <=> D-Glucono-1,5-lactone + Hydroquinone (R00305, EC 1.1.5.9). Catalysed by glucose 1-dehydrogenase (FAD, quinone): 117157571, 117161470, 117161573, 117166274, 117166291.
  D-Glucono-1,5-lactone <=> D-Gluconic acid. D-Glucono-1,5-lactone + H2O <=> D-Gluconic acid (R01519, EC 3.1.1.17). Catalysed by gluconolactonase: 117154619, 117154621.
  D-Glucose 6-phosphate <=> D-Fructose 6-phosphate (R00771, EC 5.3.1.9). Catalysed by glucose-6-phosphate isomerase: Pgi.
  D-Glucose 6-phosphate <=> 1D-myo-Inositol 3-phosphate (R07324, EC 5.5.1.4). Catalysed by myo-inositol-1-phosphate synthase: Inos (117159692).
  1D-myo-Inositol 3-phosphate <=> myo-Inositol. 1D-myo-Inositol 3-phosphate + H2O <=> myo-Inositol + Orthophosphate (R01187, EC 3.1.3.25). Catalysed by myo-inositol-1(or 4)-monophosphatase: 117159380, 117162239, 117163371, 117163372.
  myo-Inositol <=> 2,4,6/3,5-Pentahydroxycyclohexanone. myo-Inositol + NAD+ <=> 2,4,6/3,5-Pentahydroxycyclohexanone + NADH + H+ (R01183, EC 1.1.1.18). Catalysed by myo-inositol 2-dehydrogenase / D-chiro-inositol 1-dehydrogenase: 117154438.
  Starch <=> D-Glucose 1-phosphate. Starch + Orthophosphate <=> Amylose + D-Glucose 1-phosphate (R02111, EC 2.4.1.1). Catalysed by glycogen phosphorylase: Glyp (117154933); glycogen debranching enzyme: 117157848.
  Starch <=> Maltose + Dextrin. Starch <=> Dextrin + Maltose (R02112, EC 3.2.1.1). Catalysed by alpha-amylase: 117154690.
  Maltodextrin <=> Maltose. Maltodextrin + H2O <=> Maltose (R11262, EC 3.2.1.1). Catalysed by alpha-amylase: 117154690.
  alpha,alpha-Trehalose <=> D-Glucose. alpha,alpha-Trehalose + H2O <=> 2 D-Glucose (R00010, EC 3.2.1.28). Catalysed by alpha,alpha-trehalase: 117158121, 117160821.
  Succinate <=> Succinyl-CoA. GTP + Succinate + CoA <=> GDP + Orthophosphate + Succinyl-CoA (R00432, EC 6.2.1.4). Catalysed by succinyl-CoA synthetase alpha subunit: Scsalpha1 (117162270); succinyl-CoA synthetase beta subunit: 117157153, ScsbetaA (117157154).
  Succinate <=> Succinyl-CoA. ITP + Succinate + CoA <=> IDP + Orthophosphate + Succinyl-CoA (R00727, EC 6.2.1.4). Catalysed by succinyl-CoA synthetase alpha subunit: Scsalpha1; succinyl-CoA synthetase beta subunit: 117157153, ScsbetaA.
  Succinate <=> Fumarate. Quinone + Succinate <=> Hydroquinone + Fumarate (R02164, EC 1.3.5.1). Catalysed by succinate dehydrogenase (ubiquinone) flavoprotein subunit: SdhA (117164091), 117164092; succinate dehydrogenase (ubiquinone) iron-sulfur subunit: 117153805, SdhB (117165750); succinate dehydrogenase (ubiquinone) cytochrome b560 subunit: 117155362; succinate dehydrogenase (ubiquinone) membrane anchor subunit: SdhD (117163426).
  L-Threonine <=> Glycine. L-Threonine <=> Glycine + Acetaldehyde (R00751, EC 4.1.2.48). Catalysed by threonine aldolase: 117165154.
  L-Threonine <=> 2-Oxobutanoate. L-Threonine <=> 2-Oxobutanoate + Ammonia (R00996, EC 4.3.1.19). Catalysed by threonine dehydratase: Srr.
  Fe-coproporphyrin III <=> Coproporphyrin III. Fe-coproporphyrin III + 2 H+ <=> Coproporphyrin III + Fe2+ (R11329, EC 4.99.1.9). Catalysed by protoporphyrin/coproporphyrin ferrochelatase: FeCH.
  Aminofructose 6-phosphate <=> Iminoerythrose 4-phosphate. Aminofructose 6-phosphate + D-Ribose 5-phosphate <=> Iminoerythrose 4-phosphate + Sedoheptulose 7-phosphate (R06590, EC 2.2.1.1). Catalysed by transketolase: 117157999.
  AMP <=> ADP. ATP + AMP <=> 2 ADP (R00127, EC 2.7.4.3). Catalysed by adenylate kinase: Ak1 (117153402), 117153854, Ak2 (117159997); adenylate kinase: Ak6 (117153828).
  AMP <=> IMP. AMP + H2O <=> IMP + Ammonia (R00181, EC 3.5.4.6). Catalysed by AMP deaminase: AMPdeam (117166072).
  IMP <=> 1-(5'-Phosphoribosyl)-5-formamido-4-imidazolecarboxamide. IMP + H2O <=> 1-(5'-Phosphoribosyl)-5-formamido-4-imidazolecarboxamide (R01127, EC 3.5.4.10). Catalysed by phosphoribosylaminoimidazolecarboxamide formyltransferase / IMP cyclohydrolase: 117163647.
  IMP <=> Xanthosine 5'-phosphate. IMP + NAD+ + H2O <=> Xanthosine 5'-phosphate + NADH + H+ (R01130, EC 1.1.1.205). Catalysed by IMP dehydrogenase: 117156955, ras (117158355).
  Xanthosine 5'-phosphate <=> Xanthosine. Xanthosine 5'-phosphate + H2O <=> Xanthosine + Orthophosphate (R02719, EC 3.1.3.5). Catalysed by 5'-nucleotidase: Nt5b (117164365); 5'-nucleotidase: 117155356.
  Xanthosine <=> Xanthine. Xanthosine + Orthophosphate <=> Xanthine + alpha-D-Ribose 1-phosphate (R02297, EC 2.4.2.1). Catalysed by purine-nucleoside phosphorylase: 117165021.
  AMP <=> ADP. Nucleoside triphosphate + AMP <=> NDP + ADP (R00333, EC 2.7.4.10). Catalysed by nucleoside-triphosphate--adenylate kinase: Ak3 (117161425).
  Sulfate <=> Adenylyl sulfate. ATP + Sulfate <=> Diphosphate + Adenylyl sulfate (R00529, EC 2.7.7.4). Catalysed by 3'-phosphoadenosine 5'-phosphosulfate synthase: Papss (117159683), 117162891, 117163117.
  L-Asparagine <=> L-Aspartate. ATP + L-Aspartate + L-Glutamine + H2O <=> AMP + Diphosphate + L-Asparagine + L-Glutamate (R00578, EC 6.3.5.4). Catalysed by asparagine synthase (glutamine-hydrolysing): AsnS (117163973).
  N-Acetylornithine <=> L-Ornithine. N-Acetylornithine + H2O <=> Acetate + L-Ornithine (R00669, EC 3.5.1.14). Catalysed by aminoacylase: 117154557.
  (S)-Lactate <=> Pyruvate. (S)-Lactate + NAD+ <=> Pyruvate + NADH + H+ (R00703, EC 1.1.1.27). Catalysed by L-lactate dehydrogenase: 117153490, 117153491, 117153594, 117153610.
  Ethanol <=> Acetaldehyde. Ethanol + NADP+ <=> Acetaldehyde + NADPH + H+ (R00746, EC 1.1.1.2). Catalysed by alcohol dehydrogenase (NADP+): 117155238, 117156278.
  Ethanol <=> Acetaldehyde. Ethanol + NAD+ <=> Acetaldehyde + NADH + H+ (R00754, EC 1.1.1.1). Catalysed by S-(hydroxymethyl)glutathione dehydrogenase / alcohol dehydrogenase: Fdh (117162752).
  5-Phosphoribosylamine <=> 5-Phospho-alpha-D-ribose 1-diphosphate. 5-Phosphoribosylamine + Diphosphate + L-Glutamate <=> L-Glutamine + 5-Phospho-alpha-D-ribose 1-diphosphate + H2O (R01072, EC 2.4.2.14). Catalysed by amidophosphoribosyltransferase: 117154107.
  L-Leucine <=> 4-Methyl-2-oxopentanoate. L-Leucine + 2-Oxoglutarate <=> 4-Methyl-2-oxopentanoate + L-Glutamate (R01090, EC 2.6.1.42). Catalysed by branched-chain amino acid aminotransferase: Bcat.
  Butanoyl-CoA <=> Crotonoyl-CoA. Butanoyl-CoA + FAD <=> FADH2 + Crotonoyl-CoA (R01175, EC 1.3.3.6, 1.3.8.1, 1.3.8.7). Catalysed by acyl-CoA oxidase: 117157372, 117157373, 117157374, 117161741; butyryl-CoA dehydrogenase: Arc42 (117155711); acyl-CoA dehydrogenase: Mcad (117153641); short-chain 2-methylacyl-CoA dehydrogenase: 117166325.
  alpha-D-Glucose <=> beta-D-Glucose (R01602, EC 5.1.3.3). Catalysed by aldose 1-epimerase: 117156731, 117156792, 117165476.
  beta-D-Glucose <=> beta-D-Glucose 6-phosphate. ATP + beta-D-Glucose <=> ADP + beta-D-Glucose 6-phosphate (R01600, EC 2.7.1.1). Catalysed by hexokinase: 117155916, Hex-A.
  beta-D-Glucose <=> beta-D-Glucose 6-phosphate. beta-D-Glucose + ADP <=> beta-D-Glucose 6-phosphate + AMP (R09086, EC 2.7.1.147). Catalysed by ADP-dependent glucokinase: 117156650.
  alpha-D-Glucose <=> alpha-D-Glucose 6-phosphate. ATP + alpha-D-Glucose <=> ADP + alpha-D-Glucose 6-phosphate (R01786, EC 2.7.1.1). Catalysed by hexokinase: 117155916, Hex-A.
  2-Hexaprenyl-3-methyl-5-hydroxy-6-methoxy-1,4-benzoquinone <=> Ubiquinone-6. 2-Hexaprenyl-3-methyl-5-hydroxy-6-methoxy-1,4-benzoquinone + S-Adenosyl-L-methionine <=> Ubiquinone-6 + S-Adenosyl-L-homocysteine (R02175, EC 2.1.1.64). Catalysed by polyprenyldihydroxybenzoate methyltransferase / 3-demethylubiquinol 3-O-methyltransferase: Coq3.
  Bilirubin <=> Bilirubin beta-diglucuronide. 2 UDP-glucuronate + Bilirubin <=> 2 UDP + Bilirubin beta-diglucuronide (R02389, EC 2.4.1.17). Catalysed by glucuronosyltransferase: 117155840, 117155894, 117156842, 117156843, 117156844, 117157871, 117157918, 117157919, 117157920, 117157921, 117157922, 117157924, 117160582.
  Bilirubin beta-diglucuronide <=> D-Urobilinogen. Bilirubin beta-diglucuronide + 2 H2O + 3 Reduced acceptor <=> D-Urobilinogen + 2 D-Glucuronate + 3 Acceptor (R04979, EC 3.2.1.31). Catalysed by beta-glucuronidase: 117158824.
  Bilirubin <=> Biliverdin. Bilirubin + NAD+ <=> Biliverdin + NADH + H+ (R02391, EC 1.3.1.24). Catalysed by biliverdin reductase / flavin reductase: 117157637.
  Bilirubin <=> Biliverdin. Bilirubin + NADP+ <=> Biliverdin + NADPH + H+ (R02393, EC 1.3.1.24). Catalysed by biliverdin reductase / flavin reductase: 117157637.
  Long-chain acyl-CoA <=> Long-chain alcohol. Long-chain acyl-CoA + 2 NADPH + 2 H+ <=> Long-chain alcohol + 2 NADP+ + CoA (R10104, EC 1.2.1.84). Catalysed by alcohol-forming fatty acyl-CoA reductase: 117157002, 117157062, 117157069, 117157132, FAR1 (117157133), 117157134, 117159287, 117159288, 117159289, 117159290, 117159291, 117159302, 117160094, 117160104, 117160794, 117160795, 117161618, 117161666, 117161681, 117165095, 117165097, 117165129, 117165130, 117165131, 117165132, 117165142, 117165143, 117165148, 117165149, 117165150, 117165178, 117166107.
  (S)-3-Hydroxybutanoyl-CoA <=> Crotonoyl-CoA. (S)-3-Hydroxybutanoyl-CoA <=> Crotonoyl-CoA + H2O (R03026, EC 4.2.1.17). Catalysed by enoyl-CoA hydratase: Echs1 (117154398); enoyl-CoA hydratase / long-chain 3-hydroxyacyl-CoA dehydrogenase: Mtpalpha (117156743).
  (S)-2-Methylbutanoyl-CoA <=> 2-Methylbut-2-enoyl-CoA. (S)-2-Methylbutanoyl-CoA + Acceptor <=> 2-Methylbut-2-enoyl-CoA + Reduced acceptor (R03172, EC 1.3.8.1, 1.3.8.5, 1.3.8.7). Catalysed by butyryl-CoA dehydrogenase: Arc42; acyl-CoA dehydrogenase: Mcad; short-chain 2-methylacyl-CoA dehydrogenase: 117166325.
  Links (S)-2-Methylbutanoyl-CoA and CoA. (S)-2-Methylbutanoyl-CoA + Enzyme N6-(dihydrolipoyl)lysine <=> CoA + [Dihydrolipoyllysine-residue (2-methylpropanoyl)transferase] S-(2-methylbutanoyl)dihydrolipoyllysine (R03174, EC 2.3.1.168). Catalysed by 2-oxoisovalerate dehydrogenase E2 component (dihydrolipoyl transacylase): Dbct (117161404).
  (2E,6E)-Farnesol <=> 2-trans,6-trans-Farnesal. (2E,6E)-Farnesol + NADP+ <=> 2-trans,6-trans-Farnesal + NADPH + H+ (R03264, EC 1.1.1.216). Catalysed by NADP+-dependent farnesol dehydrogenase: 117157353, 117161583, 117161584, 117161598, 117161599, 117161600, 117163970.
  5-Phosphoribosylamine <=> 5'-Phosphoribosylglycinamide. ATP + 5-Phosphoribosylamine + Glycine <=> ADP + Orthophosphate + 5'-Phosphoribosylglycinamide (R04144, EC 6.3.4.13). Catalysed by phosphoribosylamine--glycine ligase / phosphoribosylglycinamide formyltransferase / phosphoribosylformylglycinamidine cyclo-ligase: Gart (117153799).
  5'-Phosphoribosylglycinamide <=> 5'-Phosphoribosyl-N-formylglycinamide. 10-Formyltetrahydrofolate + 5'-Phosphoribosylglycinamide <=> Tetrahydrofolate + 5'-Phosphoribosyl-N-formylglycinamide (R04325, EC 2.1.2.2). Catalysed by phosphoribosylamine--glycine ligase / phosphoribosylglycinamide formyltransferase / phosphoribosylformylglycinamidine cyclo-ligase: Gart.
  5'-Phosphoribosyl-N-formylglycinamide <=> 2-(Formamido)-N1-(5'-phosphoribosyl)acetamidine. ATP + 5'-Phosphoribosyl-N-formylglycinamide + L-Glutamine + H2O <=> ADP + Orthophosphate + 2-(Formamido)-N1-(5'-phosphoribosyl)acetamidine + L-Glutamate (R04463, EC 6.3.5.3). Catalysed by phosphoribosylformylglycinamidine synthase: Pfas (117158269).
  2-(Formamido)-N1-(5'-phosphoribosyl)acetamidine <=> Aminoimidazole ribotide. ATP + 2-(Formamido)-N1-(5'-phosphoribosyl)acetamidine <=> ADP + Orthophosphate + Aminoimidazole ribotide (R04208, EC 6.3.3.1). Catalysed by phosphoribosylamine--glycine ligase / phosphoribosylglycinamide formyltransferase / phosphoribosylformylglycinamidine cyclo-ligase: Gart.
  1-(5-Phospho-D-ribosyl)-5-amino-4-imidazolecarboxylate <=> Aminoimidazole ribotide. 1-(5-Phospho-D-ribosyl)-5-amino-4-imidazolecarboxylate <=> Aminoimidazole ribotide + CO2 (R04209, EC 4.1.1.21). Catalysed by phosphoribosylaminoimidazole carboxylase / phosphoribosylaminoimidazole-succinocarboxamide synthase: Paics (117154111).
  1-(5-Phospho-D-ribosyl)-5-amino-4-imidazolecarboxylate <=> 1-(5'-Phosphoribosyl)-5-amino-4-(N-succinocarboxamide)-imidazole. ATP + 1-(5-Phospho-D-ribosyl)-5-amino-4-imidazolecarboxylate + L-Aspartate <=> ADP + Orthophosphate + 1-(5'-Phosphoribosyl)-5-amino-4-(N-succinocarboxamide)-imidazole (R04591, EC 6.3.2.6). Catalysed by phosphoribosylaminoimidazole carboxylase / phosphoribosylaminoimidazole-succinocarboxamide synthase: Paics.
  1-(5'-Phosphoribosyl)-5-amino-4-(N-succinocarboxamide)-imidazole <=> 1-(5'-Phosphoribosyl)-5-amino-4-imidazolecarboxamide. 1-(5'-Phosphoribosyl)-5-amino-4-(N-succinocarboxamide)-imidazole <=> Fumarate + 1-(5'-Phosphoribosyl)-5-amino-4-imidazolecarboxamide (R04559, EC 4.3.2.2). Catalysed by adenylosuccinate lyase: Adsl (117160844).
  1-(5'-Phosphoribosyl)-5-amino-4-imidazolecarboxamide <=> 1-(5'-Phosphoribosyl)-5-formamido-4-imidazolecarboxamide. 10-Formyltetrahydrofolate + 1-(5'-Phosphoribosyl)-5-amino-4-imidazolecarboxamide <=> Tetrahydrofolate + 1-(5'-Phosphoribosyl)-5-formamido-4-imidazolecarboxamide (R04560, EC 2.1.2.3). Catalysed by phosphoribosylaminoimidazolecarboxamide formyltransferase / IMP cyclohydrolase: 117163647.
  (2S,3S)-3-Hydroxy-2-methylbutanoyl-CoA <=> 2-Methylacetoacetyl-CoA. (2S,3S)-3-Hydroxy-2-methylbutanoyl-CoA + NAD+ <=> 2-Methylacetoacetyl-CoA + NADH + H+ (R04203, EC 1.1.1.178, 1.1.1.35). Catalysed by 3-hydroxyacyl-CoA dehydrogenase / 3-hydroxy-2-methylbutyryl-CoA dehydrogenase: scu (117153343), 117156912.
  (2S,3S)-3-Hydroxy-2-methylbutanoyl-CoA <=> 2-Methylbut-2-enoyl-CoA. (2S,3S)-3-Hydroxy-2-methylbutanoyl-CoA <=> 2-Methylbut-2-enoyl-CoA + H2O (R04204, EC 4.2.1.17). Catalysed by enoyl-CoA hydratase: Echs1; enoyl-CoA hydratase / long-chain 3-hydroxyacyl-CoA dehydrogenase: Mtpalpha.
  1,7-Dimethylxanthine <=> 1,7-Dimethyluric acid. 1,7-Dimethylxanthine + Oxygen + H2O <=> 1,7-Dimethyluric acid + Hydrogen peroxide (R07977, EC 1.17.3.2). Catalysed by xanthine dehydrogenase/oxidase: 117161180, ry (117163355).
  alpha-D-Glucose <=> alpha-D-Glucose 6-phosphate. alpha-D-Glucose + ADP <=> alpha-D-Glucose 6-phosphate + AMP (R09085, EC 2.7.1.147). Catalysed by ADP-dependent glucokinase: 117156650.
  Very-long-chain (3R)-3-hydroxyacyl-CoA <=> Very-long-chain 3-oxoacyl-CoA. Very-long-chain (3R)-3-hydroxyacyl-CoA + NADP+ <=> Very-long-chain 3-oxoacyl-CoA + NADPH + H+ (R10826, EC 1.1.1.330). Catalysed by 17beta-estradiol 17-dehydrogenase / very-long-chain 3-oxoacyl-CoA reductase: 117160680, 117162365.
  Very-long-chain (3R)-3-hydroxyacyl-CoA <=> Very-long-chain trans-2,3-dehydroacyl-CoA. Very-long-chain (3R)-3-hydroxyacyl-CoA <=> Very-long-chain trans-2,3-dehydroacyl-CoA + H2O (R10827, EC 4.2.1.134). Catalysed by very-long-chain (3R)-3-hydroxyacyl-CoA dehydratase: Hacd2 (117160514), Hacd1 (117161596).
  Very-long-chain trans-2,3-dehydroacyl-CoA <=> Very-long-chain acyl-CoA. Very-long-chain acyl-CoA + NADP+ <=> Very-long-chain trans-2,3-dehydroacyl-CoA + NADPH + H+ (R10828, EC 1.3.1.93). Catalysed by very-long-chain enoyl-CoA reductase: 117157507.
  UDP-glucose <=> D-Glucose 1-phosphate. UTP + D-Glucose 1-phosphate <=> Diphosphate + UDP-glucose (R00289, EC 2.7.7.9). Catalysed by UTP--glucose-1-phosphate uridylyltransferase: UGP (117154601).
  UDP-glucose <=> Amylose. UDP-glucose + Amylose <=> UDP + Amylose (R00292, EC 2.4.1.11). Catalysed by glycogen synthase: GlyS (117158352).
  D-Fructose <=> D-Fructose 6-phosphate. ATP + D-Fructose <=> ADP + D-Fructose 6-phosphate (R00760, EC 2.7.1.1). Catalysed by hexokinase: 117155916, Hex-A.
  Sucrose <=> D-Fructose. Sucrose + H2O <=> D-Fructose + D-Glucose (R00801, EC 3.2.1.20). Catalysed by alpha-glucosidase: 117161970, 117161994, 117162243, Hbg3 (117166765); lysosomal alpha-glucosidase: 117162501.
  UDP-glucose <=> alpha,alpha'-Trehalose 6-phosphate. UDP-glucose + alpha-D-Glucose 6-phosphate <=> UDP + alpha,alpha'-Trehalose 6-phosphate (R02737, EC 2.4.1.15). Catalysed by trehalose 6-phosphate synthase/phosphatase: Tps1 (117166357).
  alpha,alpha'-Trehalose 6-phosphate <=> alpha,alpha-Trehalose. alpha,alpha'-Trehalose 6-phosphate + H2O <=> alpha,alpha-Trehalose + Orthophosphate (R02778, EC 3.1.3.12). Catalysed by trehalose 6-phosphate synthase/phosphatase: Tps1.
  (S)-3-Methyl-2-oxopentanoic acid + Enzyme N6-(lipoyl)lysine <=> [Dihydrolipoyllysine-residue (2-methylpropanoyl)transferase] S-(2-methylbutanoyl)dihydrolipoyllysine + CO2 (R04225, EC 1.2.4.4). Catalysed by 2-oxoisovalerate dehydrogenase E1 component subunit alpha: BckdhA (117156310); 2-oxoisovalerate dehydrogenase E1 component subunit beta: BckdhB (117164754).
  Enzyme N6-(dihydrolipoyl)lysine + NAD+ <=> Enzyme N6-(lipoyl)lysine + NADH + H+ (R07618, EC 1.8.1.4). Catalysed by dihydrolipoyl dehydrogenase: 117156978.

Other genes on the map
  117160764: putative inositol monophosphatase 3 [K15759; EC 3.1.3.7]

Modules complete in this genome
  C10-C20 isoprenoid biosynthesis, non-plant eukaryotes (M00367)
  C5 isoprenoid biosynthesis, mevalonate pathway (M00095)
  Heme biosynthesis, animals and fungi, glycine => heme (M00868)
